# Metabolic pathways - Hemiscyllium ocellatum (epaulette shark) (part 4 of 12)
KEGG pathway hoc01100
Organism: Hemiscyllium ocellatum (epaulette shark) (Eukaryotes > Animals > other Vertebrates > Cartilaginous fishes)
Projected from a reference pathway through KEGG orthologs, so not all of it need apply to this organism.

## Glycosaminoglycan biosynthesis, linkage tetrasaccharide (module M00057, complete in this genome)
(2) (Xyl)1 (Ser)1 <=> (Gal)1 (Xyl)1 (Ser)1. UDP-D-galactose + G00154 <=> UDP + G00155 (R05926, EC 2.4.1.133). Catalysed by xylosylprotein 4-beta-galactosyltransferase: b4galt7 (132823313).
(3) (Gal)1 (Xyl)1 (Ser)1 <=> (Gal)2 (Xyl)1 (Ser)1. UDP-D-galactose + G00155 <=> UDP + G00156 (R05927, EC 2.4.1.134). Catalysed by galactosylxylosylprotein 3-beta-galactosyltransferase: b3galt6 (132833608).
(4) (Gal)2 (Xyl)1 (Ser)1 <=> (Gal)2 (GlcA)1 (Xyl)1 (Ser)1. UDP-D-glucuronate + G00156 <=> UDP + G00157 (R05928, EC 2.4.1.135). Catalysed by galactosylgalactosylxylosylprotein 3-beta-glucuronosyltransferase 3: b3gat3 (132836087).

## Melatonin biosynthesis, animals, tryptophan => serotonin => melatonin (module M00037, complete in this genome)
(1) L-Tryptophan <=> 5-Hydroxy-L-tryptophan. Tetrahydrobiopterin + L-Tryptophan + Oxygen <=> 5-Hydroxy-L-tryptophan + Dihydrobiopterin + H2O (R01814, EC 1.14.16.4). Catalysed by tryptophan 5-monooxygenase: 132824170, 132824901.
(2) 5-Hydroxy-L-tryptophan <=> Serotonin. 5-Hydroxy-L-tryptophan <=> Serotonin + CO2 (R02701, EC 4.1.1.28). Catalysed by aromatic-L-amino-acid/L-tryptophan decarboxylase: ddc.
(3) Serotonin <=> N-Acetylserotonin. Acetyl-CoA + Serotonin <=> CoA + N-Acetylserotonin (R02911, EC 2.3.1.87). Catalysed by arylalkylamine N-acetyltransferase: 132825269.
(4) N-Acetylserotonin <=> Melatonin. S-Adenosyl-L-methionine + N-Acetylserotonin <=> S-Adenosyl-L-homocysteine + Melatonin (R03130, EC 2.1.1.4). Catalysed by acetylserotonin O-methyltransferase: asmt (132816876).

## Histidine degradation, histidine => N-formiminoglutamate => glutamate (module M00045, complete in this genome)
(1) L-Histidine <=> Urocanate. L-Histidine <=> Urocanate + Ammonia (R01168, EC 4.3.1.3). Catalysed by histidine ammonia-lyase: 132826955.
(2) Urocanate <=> 4-Imidazolone-5-propanoate. 4-Imidazolone-5-propanoate <=> Urocanate + H2O (R02914, EC 4.2.1.49). Catalysed by urocanate hydratase: uroc1 (132822212).
(3) 4-Imidazolone-5-propanoate <=> N-Formimino-L-glutamate. 4-Imidazolone-5-propanoate + H2O <=> N-Formimino-L-glutamate (R02288, EC 3.5.2.7). Catalysed by imidazolonepropionase: amdhd1 (132826954).
(4) N-Formimino-L-glutamate <=> N-Formyl-L-glutamate. Reaction R02286. No gene is listed for this step.
(5) N-Formyl-L-glutamate <=> L-Glutamate. Reaction R00525. No gene is listed for this step.
  Alternative to steps 4-5: N-Formimino-L-glutamate <=> L-Glutamate. 5-Formiminotetrahydrofolate + L-Glutamate <=> Tetrahydrofolate + N-Formimino-L-glutamate (R02287, EC 2.1.2.5). Catalysed by glutamate formiminotransferase / formiminotetrahydrofolate cyclodeaminase: ftcd (132817673).

## Glycine cleavage system (module M00621, complete in this genome)
(1) Glycine + Lipoylprotein <=> [Protein]-S8-aminomethyldihydrolipoyllysine + CO2 (R03425, EC 1.4.4.2). Catalysed by glycine cleavage system P protein (glycine dehydrogenase): gldc (132828455).
(2) [Protein]-S8-aminomethyldihydrolipoyllysine + Tetrahydrofolate <=> Dihydrolipoylprotein + 5,10-Methylenetetrahydrofolate + Ammonia (R04125, EC 2.1.2.10). Catalysed by glycine cleavage system T protein (aminomethyltransferase): amt (132822170).
(3) Dihydrolipoylprotein <=> Lipoylprotein. Dihydrolipoylprotein + NAD+ <=> Lipoylprotein + NADH + H+ (R03815, EC 1.8.1.4). Catalysed by dihydrolipoyl dehydrogenase: dldh.
(4) From the substrate of step 2: Glycine + Tetrahydrofolate <=> Ammonia + 5,10-Methylenetetrahydrofolate. Glycine + Tetrahydrofolate + NAD+ <=> 5,10-Methylenetetrahydrofolate + Ammonia + CO2 + NADH + H+ (R01221, EC 1.4.1.27). Catalysed by glycine cleavage system P protein (glycine dehydrogenase): gldc; dihydrolipoyl dehydrogenase: dldh; glycine cleavage system T protein (aminomethyltransferase): amt; glycine cleavage system H protein: 132823665.

## Galactose degradation, Leloir pathway, galactose => alpha-D-glucose-1P (module M00632, complete in this genome)
(1) D-Galactose <=> alpha-D-Galactose (R10619, EC 5.1.3.3). Catalysed by aldose 1-epimerase: galm (132819495).
(2) alpha-D-Galactose <=> alpha-D-Galactose 1-phosphate. ATP + alpha-D-Galactose <=> ADP + alpha-D-Galactose 1-phosphate (R01092, EC 2.7.1.6). Catalysed by galactokinase: galk1 (132827700).
(3) alpha-D-Galactose 1-phosphate + UDP-glucose <=> UDP-alpha-D-galactose + D-Glucose 1-phosphate. UDP-glucose + alpha-D-Galactose 1-phosphate <=> D-Glucose 1-phosphate + UDP-alpha-D-galactose (R00955, EC 2.7.7.12). Catalysed by UDPglucose--hexose-1-phosphate uridylyltransferase: galt (132818341).
(4) UDP-alpha-D-galactose <=> UDP-glucose. UDP-glucose <=> UDP-alpha-D-galactose (R00291, EC 5.1.3.2). Catalysed by UDP-glucose 4-epimerase: gale (132829871).

## Sulfoglycolipids biosynthesis, ceramide/1-alkyl-2-acylglycerol => sulfatide/seminolipid (module M00067, complete in this genome)
(1) N-Acylsphingosine <=> Galactosylceramide. UDP-alpha-D-galactose + N-Acylsphingosine <=> UDP + Galactosylceramide (R01500, EC 2.4.1.47). Catalysed by ceramide galactosyltransferase: ugt8 (132820409), 132834939.
(2) Galactosylceramide <=> Sulfatide. 3'-Phosphoadenylyl sulfate + Galactosylceramide <=> Adenosine 3',5'-bisphosphate + Sulfatide (R04017, EC 2.8.2.11). Catalysed by galactosylceramide sulfotransferase: gal3st1a (132827321).
(3) New starting compound: 1-Alkyl-2-acylglycerol <=> Galactosyl-1-alkyl-2-acylglycerol. 1-Alkyl-2-acylglycerol + UDP-alpha-D-galactose <=> Galactosyl-1-alkyl-2-acylglycerol + UDP (R10804, EC 2.4.1.47). Catalysed by ceramide galactosyltransferase: ugt8, 132834939.
(4) Galactosyl-1-alkyl-2-acylglycerol <=> Seminolipid. 3'-Phosphoadenylyl sulfate + Galactosyl-1-alkyl-2-acylglycerol <=> Adenosine 3',5'-bisphosphate + Seminolipid (R10805, EC 2.8.2.11). Catalysed by galactosylceramide sulfotransferase: gal3st1a.

## Dermatan sulfate degradation (module M00076, complete in this genome)
(1) Dermatan sulfate <=> (GalNAc)2 (GlcA)1 (LIdoA)1 (S)3. Reaction R07820. No gene is listed for this step.
(2) (GalNAc)2 (GlcA)1 (LIdoA)1 (S)3 <=> (GalNAc)2 (GlcA)1 (LIdoA)1 (S)2. G13041 + H2O <=> G13042 + Sulfate (R07821, EC 3.1.6.13). Catalysed by iduronate 2-sulfatase: ids.
(3) (GalNAc)2 (GlcA)1 (LIdoA)1 (S)2 <=> (GalNAc)2 (GlcA)1 (S)2. G13042 + H2O <=> G12336 + L-Iduronic acid (R07822, EC 3.2.1.76). Catalysed by L-iduronidase: idua.
(4) (GalNAc)2 (GlcA)1 (S)2 <=> (GalNAc)2 (GlcA)1 (S)1. G12336 + H2O <=> G13043 + Sulfate (R07823, EC 3.1.6.12). Catalysed by arylsulfatase B: arsb (132827094).
(5) (GalNAc)2 (GlcA)1 (S)1 <=> DWA-2. G13043 + H2O <=> DWA-2 + N-Acetylgalactosamine (R07824, EC 3.2.1.35). Catalysed by hyaluronoglucosaminidase: 132822043, 132822078, 132822267, 132822442, 132822455, 132822456, 132824765, 132824807, 132828093.

## Fatty acid biosynthesis, initiation (module M00082, complete in this genome)
(1) Acetyl-CoA <=> Malonyl-CoA. ATP + Acetyl-CoA + HCO3- <=> ADP + Orthophosphate + Malonyl-CoA (R00742, EC 6.4.1.2). Catalysed by acetyl-CoA carboxylase / biotin carboxylase 2: acacb (132827054); acetyl-CoA carboxylase / biotin carboxylase 1: acaca (132830284).
(2) Malonyl-CoA <=> Malonyl-[acyl-carrier protein]. Malonyl-CoA + Acyl-carrier protein <=> CoA + Malonyl-[acyl-carrier protein] (R01626, EC 2.3.1.39, 2.3.1.85). Catalysed by [acyl-carrier-protein] S-malonyltransferase: mcat (132824722); fatty acid synthase, animal type: fasn.
(3) From the substrate of step 1: Acetyl-CoA <=> Acetyl-[acyl-carrier protein]. Acetyl-CoA + Acyl-carrier protein <=> CoA + Acetyl-[acyl-carrier protein] (R01624, EC 2.3.1.85). Catalysed by fatty acid synthase, animal type: fasn.
(4) Acetyl-[acyl-carrier protein] + Malonyl-[acyl-carrier protein] <=> Acetoacetyl-[acp]. Reaction R04355 (fasn, oxsm), as in step 1 of module M00083.

## Triacylglycerol biosynthesis (module M00089, complete in this genome)
(1) sn-Glycerol 3-phosphate <=> 1-Acyl-sn-glycerol 3-phosphate. sn-Glycerol 3-phosphate + Acyl-CoA <=> 1-Acyl-sn-glycerol 3-phosphate + CoA (R00851, EC 2.3.1.15). Catalysed by glycerol-3-phosphate O-acyltransferase 1/2: gpam (132826316); glycerol-3-phosphate O-acyltransferase 3/4: gpat3 (132833354), gpat4 (132837060).
(2) 1-Acyl-sn-glycerol 3-phosphate <=> Phosphatidate. Phosphatidate + CoA <=> 1-Acyl-sn-glycerol 3-phosphate + Acyl-CoA (R02241, EC 2.3.1.51). Catalysed by lysophosphatidate acyltransferase: agpat2 (132825980); lysocardiolipin and lysophospholipid acyltransferase: lclat1 (132830280); lysophospholipid acyltransferase 1/2: 132830004, mboat1 (132832137), mboat2b (132834378); lysophosphatidic acid acyltransferase / lysophosphatidylinositol acyltransferase: agpat4 (132819479), 132821214; lysophosphatidiate acyltransferase: agpat5 (132807385).
(3) Phosphatidate <=> 1,2-Diacyl-sn-glycerol. Phosphatidate + H2O <=> 1,2-Diacyl-sn-glycerol + Orthophosphate (R02239, EC 3.1.3.4). Catalysed by phospholipid phosphatase: plpp1a (132812596), plpp3 (132818778), 132829026, 132835921; phosphatidate phosphatase LPIN: lpin2 (132814901), 132822970, lpin1a (132834569).
(4) 1,2-Diacyl-sn-glycerol <=> Triacylglycerol. Triacylglycerol + CoA <=> 1,2-Diacyl-sn-glycerol + Acyl-CoA (R02251, EC 2.3.1.20). Catalysed by diacylglycerol O-acyltransferase 1: 132815889, 132823598; diacylglycerol O-acyltransferase 2: dgat2 (132816562), 132835147.

## UDP-GlcNAc biosynthesis, eukaryotes, Fru-6P => UDP-GlcNAc (module M00892, complete in this genome)
(1) D-Fructose 6-phosphate <=> D-Glucosamine 6-phosphate. L-Glutamine + D-Fructose 6-phosphate <=> L-Glutamate + D-Glucosamine 6-phosphate (R00768, EC 2.6.1.16). Catalysed by glutamine---fructose-6-phosphate transaminase (isomerizing): 132823203, 132835098, gfpt1 (132836839).
(2) D-Glucosamine 6-phosphate <=> N-Acetyl-D-glucosamine 6-phosphate. Acetyl-CoA + D-Glucosamine 6-phosphate <=> CoA + N-Acetyl-D-glucosamine 6-phosphate (R02058, EC 2.3.1.4). Catalysed by glucosamine-phosphate N-acetyltransferase: gnpnat1 (132817908).
(3) N-Acetyl-D-glucosamine 6-phosphate <=> N-Acetyl-alpha-D-glucosamine 1-phosphate (R08193, EC 5.4.2.3). Catalysed by phosphoacetylglucosamine mutase: pgm3 (132819815).
(4) N-Acetyl-alpha-D-glucosamine 1-phosphate <=> UDP-N-acetyl-alpha-D-glucosamine. UTP + N-Acetyl-alpha-D-glucosamine 1-phosphate <=> Diphosphate + UDP-N-acetyl-alpha-D-glucosamine (R00416, EC 2.7.7.23). Catalysed by UDP-N-acetylglucosamine/UDP-N-acetylgalactosamine diphosphorylase: uap1 (132818972), 132825781.

## Proline metabolism (module M00972, complete in this genome)
(1) L-Ornithine <=> L-Glutamate 5-semialdehyde. L-Ornithine + 2-Oxoglutarate <=> L-Glutamate 5-semialdehyde + L-Glutamate (R00667, EC 2.6.1.13). Catalysed by ornithine--oxo-acid transaminase: oat (132826269).
(2) L-Glutamate 5-semialdehyde <=> (S)-1-Pyrroline-5-carboxylate. L-Glutamate 5-semialdehyde <=> (S)-1-Pyrroline-5-carboxylate + H2O (R03314). Non-enzymatic.
(3) (S)-1-Pyrroline-5-carboxylate <=> L-Proline. L-Proline + NAD+ <=> (S)-1-Pyrroline-5-carboxylate + NADH + H+ (R01248, EC 1.5.1.2). Catalysed by pyrroline-5-carboxylate reductase: pycr3 (132815874), pycr1a (132827951). Alternatively: L-Proline + NADP+ <=> (S)-1-Pyrroline-5-carboxylate + NADPH + H+ (R01251, EC 1.5.1.2). Catalysed by pyrroline-5-carboxylate reductase: pycr3, pycr1a.
(4) L-Proline <=> (S)-1-Pyrroline-5-carboxylate. L-Proline + Quinone <=> (S)-1-Pyrroline-5-carboxylate + Hydroquinone (R01253, EC 1.5.5.2). Catalysed by proline dehydrogenase: prodhb (132827100).

## GPI-anchor remodeling (module M00983, complete in this genome)
(1) C22970 <=> C22971. C22970 + H2O <=> C22971 + Hexadecanoic acid (R13398, EC 3.-.-.-). Catalysed by GPI inositol-deacylase: pgap1 (132817526).
(2) C22971 <=> C22963. C22971 + H2O <=> C22963 + Ethanolamine phosphate (R13399, EC 3.1.-.-). Catalysed by ethanolamine phosphate phosphodiesterase: mppe1 (132815510).
(3) C22963 <=> C22964. C22963 + H2O <=> C22964 + Unsaturated fatty acid (R13394, EC 3.1.1.-). Catalysed by post-GPI attachment to proteins factor 3: pgap3 (132830772).
(4) C22964 <=> C22965. C22964 + Stearoyl-CoA <=> C22965 + CoA (R13396, EC 2.3.1.-). Catalysed by post-GPI attachment to proteins factor 2: pgap2 (132816588).

## Serine biosynthesis, glycerate-3P => serine (module M00020, complete in this genome)
(1) 3-Phospho-D-glycerate <=> 3-Phosphonooxypyruvate. 3-Phospho-D-glycerate + NAD+ <=> 3-Phosphonooxypyruvate + NADH + H+ (R01513, EC 1.1.1.95). Catalysed by D-3-phosphoglycerate dehydrogenase / 2-oxoglutarate reductase: phgdh (132817465).
(2) 3-Phosphonooxypyruvate <=> O-Phospho-L-serine. O-Phospho-L-serine + 2-Oxoglutarate <=> 3-Phosphonooxypyruvate + L-Glutamate (R04173, EC 2.6.1.52). Catalysed by phosphoserine aminotransferase: psat1 (132823923).
(3) O-Phospho-L-serine <=> L-Serine. O-Phospho-L-serine + H2O <=> L-Serine + Orthophosphate (R00582, EC 3.1.3.3). Catalysed by phosphoserine phosphatase: psph (132830580).

## GABA (gamma-Aminobutyrate) shunt (module M00027, complete in this genome)
(1) L-Glutamate <=> 4-Aminobutanoate. L-Glutamate <=> 4-Aminobutanoate + CO2 (R00261, EC 4.1.1.15). Catalysed by glutamate decarboxylase: gad2 (132816221), 132817462, 132832299.
(2) 4-Aminobutanoate <=> Succinate semialdehyde. 4-Aminobutanoate + 2-Oxoglutarate <=> Succinate semialdehyde + L-Glutamate (R01648, EC 2.6.1.19). Catalysed by 4-aminobutyrate aminotransferase / (S)-3-amino-2-methylpropionate transaminase: abat (132825434).
(3) Succinate semialdehyde <=> Succinate. Succinate semialdehyde + NAD+ + H2O <=> Succinate + NADH + H+ (R00713, EC 1.2.1.24). Catalysed by succinate-semialdehyde dehydrogenase: aldh5a1 (132832130).

## Inositol phosphate metabolism, Ins(1,3,4)P3 => phytate (module M00132, complete in this genome)
(1) 1D-myo-Inositol 1,3,4-trisphosphate <=> 1D-myo-Inositol 1,3,4,6-tetrakisphosphate. ATP + 1D-myo-Inositol 1,3,4-trisphosphate <=> ADP + 1D-myo-Inositol 1,3,4,6-tetrakisphosphate (R03429, EC 2.7.1.159). Catalysed by inositol-1,3,4-trisphosphate 5/6-kinase / inositol-tetrakisphosphate 1-kinase: itpk1a (132818378), 132836601.
(2) 1D-myo-Inositol 1,3,4,6-tetrakisphosphate <=> 1D-myo-Inositol 1,3,4,5,6-pentakisphosphate. ATP + 1D-myo-Inositol 1,3,4,6-tetrakisphosphate <=> ADP + 1D-myo-Inositol 1,3,4,5,6-pentakisphosphate (R03478, EC 2.7.1.140). Catalysed by inositol-polyphosphate multikinase: ipmkb (132826209).
(3) 1D-myo-Inositol 1,3,4,5,6-pentakisphosphate <=> Phytic acid. Phytic acid + ADP <=> 1D-myo-Inositol 1,3,4,5,6-pentakisphosphate + ATP (R05202, EC 2.7.1.158). Catalysed by inositol-pentakisphosphate 2-kinase: ippk (132822296).

## Glycosaminoglycan biosynthesis, chondroitin sulfate backbone (module M00058, complete in this genome)
(1) (Gal)2 (GlcA)1 (Xyl)1 (Ser)1 <=> (Gal)2 (GalNAc)1 (GlcA)1 (Xyl)1 (Ser)1. UDP-N-acetyl-D-galactosamine + G00157 <=> UDP + G00158 (R05929, EC 2.4.1.174). Catalysed by chondroitin sulfate N-acetylgalactosaminyltransferase 1/2: 132833350, csgalnact2 (132834922).
(2) (Gal)2 (GalNAc)1 (GlcA)1 (Xyl)1 (Ser)1 <=> (Gal)2 (GalNAc)1 (GlcA)2 (Xyl)1 (Ser)1. UDP-D-glucuronate + G00158 <=> UDP + G00159 (R05931, EC 2.4.1.226). Catalysed by chondroitin polymerizing factor: chpfa (132817362); chondroitin polymerizing factor 2: 132815140; chondroitin sulfate synthase: 132825808, chsy1 (132834408).
(3) (Gal)2 (GalNAc)1 (GlcA)2 (Xyl)1 (Ser)1 <=> (Gal)2 (GalNAc)2 (GlcA)2 (Xyl)1 (Ser)1. UDP-N-acetyl-D-galactosamine + G00159 <=> UDP + G00160 (R05932, EC 2.4.1.175). Catalysed by chondroitin polymerizing factor: chpfa; chondroitin sulfate synthase: 132825808, chsy1.

## Glycosaminoglycan biosynthesis, heparan sulfate backbone (module M00059, complete in this genome)
(1) (Gal)2 (GlcA)1 (Xyl)1 (Ser)1 <=> (Gal)2 (GlcA)1 (GlcNAc)1 (Xyl)1 (Ser)1. UDP-N-acetyl-D-glucosamine + G00157 <=> UDP + G00162 (R05930, EC 2.4.1.223). Catalysed by alpha-1,4-N-acetylglucosaminyltransferase EXTL2: extl2 (132819002); alpha-1,4-N-acetylglucosaminyltransferase EXTL3: extl3 (132834029).
(2) (Gal)2 (GlcA)1 (GlcNAc)1 (Xyl)1 (Ser)1 <=> (Gal)2 (GlcA)2 (GlcNAc)1 (Xyl)1 (Ser)1. UDP-D-glucuronate + G00162 <=> UDP + G00163 (R05935, EC 2.4.1.225). Catalysed by glucuronyl/N-acetylglucosaminyl transferase EXT1: 132811644, 132829949; glucuronyl/N-acetylglucosaminyl transferase EXT2: ext2 (132824498).
(3) (Gal)2 (GlcA)2 (GlcNAc)1 (Xyl)1 (Ser)1 <=> (Gal)2 (GlcA)2 (GlcNAc)2 (Xyl)1 (Ser)1. UDP-N-acetyl-D-glucosamine + G00163 <=> UDP + G00164 (R05936, EC 2.4.1.224). Catalysed by alpha-1,4-N-acetylglucosaminyltransferase EXTL3: extl3.

## Creatine pathway (module M00047, complete in this genome)
(1) L-Arginine <=> Guanidinoacetate. L-Arginine + Glycine <=> L-Ornithine + Guanidinoacetate (R00565, EC 2.1.4.1). Catalysed by glycine amidinotransferase: gatm (132834169).
(2) Guanidinoacetate <=> Creatine. S-Adenosyl-L-methionine + Guanidinoacetate <=> S-Adenosyl-L-homocysteine + Creatine (R01883, EC 2.1.1.2). Catalysed by guanidinoacetate N-methyltransferase: gamt (132829190).
(3) Creatine <=> Phosphocreatine. ATP + Creatine <=> ADP + Phosphocreatine (R01881, EC 2.7.3.2). Catalysed by creatine kinase: ckba (132818325), 132834752, 132834844; creatine kinase M-type: 132819738, 132836790.
(4) Phosphocreatine <=> Creatinine. Phosphocreatine <=> Creatinine + Orthophosphate (R07420). Non-enzymatic.

## Proline biosynthesis, glutamate => proline (module M00015, complete in this genome)
(1) L-Glutamate <=> L-Glutamyl 5-phosphate. ATP + L-Glutamate <=> ADP + L-Glutamyl 5-phosphate (R00239, EC 2.7.2.11). Catalysed by delta-1-pyrroline-5-carboxylate synthetase: aldh18a1 (132826320).
(2) L-Glutamyl 5-phosphate <=> L-Glutamate 5-semialdehyde. L-Glutamate 5-semialdehyde + Orthophosphate + NADP+ <=> L-Glutamyl 5-phosphate + NADPH + H+ (R03313, EC 1.2.1.41). Catalysed by delta-1-pyrroline-5-carboxylate synthetase: aldh18a1.
(3) L-Glutamate 5-semialdehyde <=> (S)-1-Pyrroline-5-carboxylate. L-Glutamate 5-semialdehyde <=> (S)-1-Pyrroline-5-carboxylate + H2O (R03314). Non-enzymatic.
(4) (S)-1-Pyrroline-5-carboxylate <=> L-Proline. Reaction R01251 (pycr3, pycr1a), as in step 3 of module M00972.

## Acylglycerol degradation (module M00098, complete in this genome)
(1) Triacylglycerol <=> 1,2-Diacyl-sn-glycerol. Triacylglycerol + H2O <=> 1,2-Diacyl-sn-glycerol + Fatty acid (R02250, EC 3.1.1.3). Catalysed by bile salt-stimulated lipase: 132825731, 132832158; patatin-like phospholipase domain-containing protein 3: pnpla3 (132824757), 132828267; pancreatic triacylglycerol lipase: 132826166, 132826489; patatin-like phospholipase domain-containing protein 2: pnpla2 (132824372); hepatic triacylglycerol lipase: lipca (132834200); endothelial lipase: 132831738.
(2) 1,2-Diacyl-sn-glycerol <=> 1-Acylglycerol. 1,2-Diacyl-sn-glycerol + H2O <=> 1-Acylglycerol + Fatty acid (R02687, EC 3.1.1.3). Catalysed by bile salt-stimulated lipase: 132825731, 132832158; patatin-like phospholipase domain-containing protein 3: pnpla3, 132828267; pancreatic triacylglycerol lipase: 132826166, 132826489; patatin-like phospholipase domain-containing protein 2: pnpla2; hepatic triacylglycerol lipase: lipca; endothelial lipase: 132831738.
(3) 1-Acylglycerol <=> Glycerol. 1-Acylglycerol + H2O <=> Glycerol + Fatty acid (R01351, EC 3.1.1.23). Catalysed by acylglycerol lipase: 132822231, 132822448, 132822449; abhydrolase domain-containing protein 16A: abhd16a (132832376).

## Propanoyl-CoA metabolism, propanoyl-CoA => succinyl-CoA (module M00741, complete in this genome)
(1) Propanoyl-CoA <=> (S)-Methylmalonyl-CoA. ATP + Propanoyl-CoA + HCO3- <=> ADP + Orthophosphate + (S)-Methylmalonyl-CoA (R01859, EC 6.4.1.3). Catalysed by propionyl-CoA carboxylase alpha subunit: pcca (132816375); propionyl-CoA carboxylase beta subunit: pccb (132821928).
(2) (S)-Methylmalonyl-CoA <=> (R)-Methylmalonyl-CoA. (R)-Methylmalonyl-CoA <=> (S)-Methylmalonyl-CoA (R02765, EC 5.1.99.1). Catalysed by methylmalonyl-CoA/ethylmalonyl-CoA epimerase: mcee (132828439).
(3) (R)-Methylmalonyl-CoA <=> Succinyl-CoA (R00833, EC 5.4.99.2). Catalysed by methylmalonyl-CoA mutase: mmut (132833318).

## UDP-Glc biosynthesis, Glc => UDP-Glc (module M00549, complete in this genome)
(1) alpha-D-Glucose <=> alpha-D-Glucose 6-phosphate. ATP + alpha-D-Glucose <=> ADP + alpha-D-Glucose 6-phosphate (R01786, EC 2.7.1.1, 2.7.1.2). Catalysed by hexokinase: 132823548, 132826113, hk1 (132826180), 132836975; glucokinase: gck (132836906).
(2) alpha-D-Glucose 6-phosphate <=> D-Glucose 1-phosphate. D-Glucose 1-phosphate <=> alpha-D-Glucose 6-phosphate (R00959, EC 5.4.2.2). Catalysed by phosphoglucomutase: pgm1 (132819055); phosphoglucomutase / phosphopentomutase: pgm2 (132819615).
(3) D-Glucose 1-phosphate <=> UDP-glucose. Reaction R00289 (ugp2b), as in step 1 of module M00129.

## Betaine biosynthesis, choline => betaine (module M00555, complete in this genome)
(1) Choline <=> Betaine aldehyde. Choline + Acceptor <=> Betaine aldehyde + Reduced acceptor (R01025, EC 1.1.99.1). Catalysed by choline dehydrogenase: chdh (132822121).
(2) Betaine aldehyde <=> Betaine. Betaine aldehyde + NAD+ + H2O <=> Betaine + NADH + 2 H+ (R02565, EC 1.2.1.8). Catalysed by aldehyde dehydrogenase family 7 member A1: aldh7a1. Alternatively: Betaine aldehyde + NADP+ + H2O <=> Betaine + NADPH + 2 H+ (R02566, EC 1.2.1.8). Catalysed by aldehyde dehydrogenase family 7 member A1: aldh7a1.

## Glycosphingolipid biosynthesis, ganglio series, LacCer => GT3 (module M00069, complete in this genome)
(1) Lactosylceramide <=> GM3. CMP-N-acetylneuraminate + Lactosylceramide <=> CMP + GM3 (R05937, EC 2.4.3.9). Catalysed by lactosylceramide alpha-2,3-sialyltransferase (sialyltransferase 9): st3gal7 (132826168), 132827272.
(2) GM3 <=> GD3. CMP-N-acetylneuraminate + GM3 <=> CMP + GD3 (R05940, EC 2.4.3.8). Catalysed by alpha-N-acetylneuraminate alpha-2,8-sialyltransferase (sialyltransferase 8A): st8sia1 (132826941).
(3) GD3 <=> GT3. CMP-N-acetylneuraminate + GD3 <=> CMP + GT3 (R05947, EC 2.4.3.8). Catalysed by alpha-N-acetyl-neuraminate alpha-2,8-sialyltransferase (sialyltransferase 8E): st8sia5 (132818156); alpha-N-acetylneuraminate alpha-2,8-sialyltransferase (sialyltransferase 8A): st8sia1.

## Phosphatidylcholine (PC) biosynthesis, choline => PC (module M00090, complete in this genome)
(1) Choline <=> Choline phosphate. ATP + Choline <=> ADP + Choline phosphate (R01021, EC 2.7.1.32). Catalysed by choline/ethanolamine kinase: chka (132824424), chkb (132826693).
(2) Choline phosphate <=> CDP-choline. CTP + Choline phosphate <=> Diphosphate + CDP-choline (R01890, EC 2.7.7.15). Catalysed by choline-phosphate cytidylyltransferase: 132820733, 132821804.
(3) CDP-choline <=> Phosphatidylcholine. CDP-choline + 1,2-Diacyl-sn-glycerol <=> CMP + Phosphatidylcholine (R01321, EC 2.7.8.2). Catalysed by diacylglycerol cholinephosphotransferase: chpt1 (132824839); choline/ethanolamine phosphotransferase: 132828475.

## Phosphatidylcholine (PC) biosynthesis, PE => PC (module M00091, complete in this genome)
(1) Phosphatidylethanolamine <=> Phosphatidyl-N-methylethanolamine. S-Adenosyl-L-methionine + Phosphatidylethanolamine <=> S-Adenosyl-L-homocysteine + Phosphatidyl-N-methylethanolamine (R02056, EC 2.1.1.17). Catalysed by phosphatidylethanolamine/phosphatidyl-N-methylethanolamine N-methyltransferase: pemt (132825543).
(2) Phosphatidyl-N-methylethanolamine <=> Phosphatidyl-N-dimethylethanolamine. S-Adenosyl-L-methionine + Phosphatidyl-N-methylethanolamine <=> S-Adenosyl-L-homocysteine + Phosphatidyl-N-dimethylethanolamine (R03424, EC 2.1.1.71). Catalysed by phosphatidylethanolamine/phosphatidyl-N-methylethanolamine N-methyltransferase: pemt.
(3) Phosphatidyl-N-dimethylethanolamine <=> Phosphatidylcholine. S-Adenosyl-L-methionine + Phosphatidyl-N-dimethylethanolamine <=> S-Adenosyl-L-homocysteine + Phosphatidylcholine (R01320, EC 2.1.1.71). Catalysed by phosphatidylethanolamine/phosphatidyl-N-methylethanolamine N-methyltransferase: pemt.

## Phosphatidylethanolamine (PE) biosynthesis, ethanolamine => PE (module M00092, complete in this genome)
(1) Ethanolamine <=> Ethanolamine phosphate. ATP + Ethanolamine <=> ADP + Ethanolamine phosphate (R01468, EC 2.7.1.82). Catalysed by ethanolamine kinase: 132824298, etnk1 (132826942), 132828330; choline/ethanolamine kinase: chka, chkb.
(2) Ethanolamine phosphate <=> CDP-ethanolamine. CTP + Ethanolamine phosphate <=> Diphosphate + CDP-ethanolamine (R02038, EC 2.7.7.14). Catalysed by ethanolamine-phosphate cytidylyltransferase: pcyt2 (132827763).
(3) CDP-ethanolamine <=> Phosphatidylethanolamine. CDP-ethanolamine + 1,2-Diacyl-sn-glycerol <=> CMP + Phosphatidylethanolamine (R02057, EC 2.7.8.1). Catalysed by ethanolaminephosphotransferase: selenoi (132834903); choline/ethanolamine phosphotransferase: 132828475.

## Glycogen biosynthesis, glucose-1P => glycogen/starch (module M00854, complete in this genome)
(1) D-Glucose 1-phosphate <=> UDP-glucose. Reaction R00289 (ugp2b), as in step 1 of module M00129.
(2) UDP-glucose <=> Amylose. UDP-glucose + Amylose <=> UDP + Amylose (R00292, EC 2.4.1.11). Catalysed by glycogen synthase: 132824409, gys2 (132826933), 132831169; glycogenin: gyg2 (132816882), 132821424.
(3) From the substrate of step 1: D-Glucose 1-phosphate <=> ADP-glucose. Reaction R00948. No gene is listed for this step.
(4) ADP-glucose <=> Amylose. Reaction R02421. No gene is listed for this step.
(5) Amylose <=> Starch (R02110, EC 2.4.1.18). Catalysed by 1,4-alpha-glucan branching enzyme: gbe1b (132821210).

## Lipoic acid biosynthesis, animals and bacteria, octanoyl-ACP => dihydrolipoyl-H => dihydrolipoyl-E2 (module M00883, complete in this genome)
(1) Octanoyl-[acp] <=> [Glycine cleavage system H]-N6-octanoyl-L-lysine. Octanoyl-[acp] + Glycine cleavage system H <=> [Glycine cleavage system H]-N6-octanoyl-L-lysine + Acyl-carrier protein (R12428, EC 2.3.1.181). Catalysed by lipoyl(octanoyl) transferase 2: lipt2 (132816909).
(2) [Glycine cleavage system H]-N6-octanoyl-L-lysine <=> Dihydrolipoylprotein. [Glycine cleavage system H]-N6-octanoyl-L-lysine + [Fe-S] cluster scaffold protein carrying a [4Fe-4S]2+ cluster + 2 S-Adenosyl-L-methionine + 2 Reduced [2Fe-2S] ferredoxin + 8 H+ <=> Dihydrolipoylprotein + [Fe-S] cluster scaffold protein + 2 Hydrogen sulfide + 4 Fe2+ + 2 L-Methionine + 2 5'-Deoxyadenosine + 2 Oxidized [2Fe-2S] ferredoxin (R12424, EC 2.8.1.8). Catalysed by lipoyl synthase: lias (132819598).
(3) Dihydrolipoylprotein <=> Enzyme N6-(dihydrolipoyl)lysine. Dihydrolipoylprotein + Lipoyl-carrier protein E2 <=> Glycine cleavage system H + Enzyme N6-(dihydrolipoyl)lysine (R12432, EC 2.3.1.204). Catalysed by lipoyltransferase 1: lipt1 (132816519).

## Betaine metabolism, animals, betaine => glycine (module M00974, complete in this genome)
(1) Betaine <=> N,N-Dimethylglycine. Betaine + L-Homocysteine <=> N,N-Dimethylglycine + L-Methionine (R02821, EC 2.1.1.5). Catalysed by betaine-homocysteine S-methyltransferase: bhmt (132822390).
(2) N,N-Dimethylglycine <=> Sarcosine. N,N-Dimethylglycine + Tetrahydrofolate + Electron-transferring flavoprotein <=> Sarcosine + 5,10-Methylenetetrahydrofolate + Reduced electron-transferring flavoprotein (R01565, EC 1.5.8.4). Catalysed by dimethylglycine dehydrogenase: dmgdh (132822379).
(3) Sarcosine <=> Glycine. Sarcosine + Tetrahydrofolate + Electron-transferring flavoprotein <=> Glycine + 5,10-Methylenetetrahydrofolate + Reduced electron-transferring flavoprotein (R00611, EC 1.5.8.3). Catalysed by sarcosine dehydrogenase: sardh (132825979).

## GDP-Man biosynthesis, Man => GDP-Man (module M01015, complete in this genome)
(1) D-Mannose <=> D-Mannose 6-phosphate. ATP + D-Mannose <=> ADP + D-Mannose 6-phosphate (R01326, EC 2.7.1.1). Catalysed by hexokinase: 132823548, 132826113, hk1, 132836975.
(2) D-Mannose 6-phosphate <=> D-Mannose 1-phosphate (R01818, EC 5.4.2.8). Catalysed by phosphomannomutase: pmm2 (132825198), 132831246.
(3) D-Mannose 1-phosphate <=> GDP-mannose. GTP + D-Mannose 1-phosphate <=> Diphosphate + GDP-mannose (R00885, EC 2.7.7.13). Catalysed by mannose-1-phosphate guanylyltransferase: gmppaa (132817686), gmppb (132822414).

## GABA biosynthesis, eukaryotes, putrescine => GABA (module M00135, complete in this genome)
(1) Putrescine <=> N-Acetylputrescine. Reaction R01156. No gene is listed for this step.
(2) N-Acetylputrescine <=> N4-Acetylaminobutanal. N-Acetylputrescine + H2O + Oxygen <=> N4-Acetylaminobutanal + Ammonia + Hydrogen peroxide (R04025, EC 1.4.3.4). Catalysed by monoamine oxidase: 132820063, maoa (132820765), 132835207.
(3) N4-Acetylaminobutanal <=> 4-Acetamidobutanoate. N4-Acetylaminobutanal + NAD+ + H2O <=> 4-Acetamidobutanoate + NADH + H+ (R05050, EC 1.2.1.3). Catalysed by aldehyde dehydrogenase (NAD+): 132827074, 132830201, 132830589, 132831435; aldehyde dehydrogenase family 9 member A1: aldh9a1a.1 (132818970); aldehyde dehydrogenase family 7 member A1: aldh7a1.
(4) 4-Acetamidobutanoate <=> 4-Aminobutanoate. Reaction R01987. No gene is listed for this step.

## Lactosylceramide biosynthesis (module M00066, complete in this genome)
(1) N-Acylsphingosine <=> Glucosylceramide. UDP-glucose + N-Acylsphingosine <=> UDP + Glucosylceramide (R01497, EC 2.4.1.80). Catalysed by ceramide glucosyltransferase: ugcg (132824684).
(2) Glucosylceramide <=> Lactosylceramide. Glucosylceramide + UDP-alpha-D-galactose <=> Lactosylceramide + UDP (R03354, EC 2.4.1.274). Catalysed by beta-1,4-galactosyltransferase 6: b4galt6 (132815112); beta-1,4-galactosyltransferase 5: 132822919.

## Glutathione biosynthesis, glutamate => glutathione (module M00118, complete in this genome)
(1) L-Glutamate <=> gamma-L-Glutamyl-L-cysteine. ATP + L-Glutamate + L-Cysteine <=> ADP + Orthophosphate + gamma-L-Glutamyl-L-cysteine (R00894, EC 6.3.2.2). Catalysed by glutamate---cysteine ligase catalytic subunit: gclc (132807354); glutamate---cysteine ligase regulatory subunit: gclm (132819166), 132835828.
(2) gamma-L-Glutamyl-L-cysteine <=> Glutathione. ATP + gamma-L-Glutamyl-L-cysteine + Glycine <=> ADP + Orthophosphate + Glutathione (R00497, EC 6.3.2.3). Catalysed by glutathione synthase: gss (132822996).

## Cholecalciferol biosynthesis (module M00103, complete in this genome)
(1) 7-Dehydrocholesterol <=> Vitamin D3. 7-Dehydrocholesterol + hn <=> Vitamin D3 (R03311). Non-enzymatic.
(2) Vitamin D3 <=> Calcidiol. Calcidiol + [Oxidized NADPH---hemoprotein reductase] + H2O <=> Vitamin D3 + [Reduced NADPH---hemoprotein reductase] + Oxygen (R03611, EC 1.14.14.24). Catalysed by vitamin D 25-hydroxylase: cyp2r1 (132824209).
(3) Calcidiol <=> Calcitriol. Calcidiol + 2 Reduced adrenal ferredoxin + 2 H+ + Oxygen <=> Calcitriol + Oxidized adrenal ferredoxin + H2O (R03610, EC 1.14.15.18). Catalysed by calcidiol 1-monooxygenase (25-hydroxyvitamin D3 1alpha-hydroxylase): cyp27b1 (132805718).

## Glycosphingolipid biosynthesis, lacto-series, LacCer => Lc4Cer (module M00070, complete in this genome)
(1) Lactosylceramide <=> Lc3Cer. UDP-N-acetyl-D-glucosamine + Lactosylceramide <=> UDP + Lc3Cer (R05971, EC 2.4.1.206). Catalysed by beta-1,3-N-acetylglucosaminyltransferase 5: b3gnt5a (132821858).
(2) Lc3Cer <=> Lc4Cer. UDP-D-galactose + Lc3Cer <=> UDP + Lc4Cer (R06006, EC 2.4.1.86). Catalysed by beta-1,3-galactosyltransferase 5: 132820620, 132822637; beta-1,3-galactosyltransferase 1: b3galt1b (132817433); beta-1,3-galactosyltransferase 2: 132818682.

## Glycogen degradation, glycogen => glucose-6P (module M00855, complete in this genome)
(1) Starch <=> D-Glucose 1-phosphate. Starch + Orthophosphate <=> Amylose + D-Glucose 1-phosphate (R02111, EC 2.4.1.1). Catalysed by glycogen phosphorylase: 132818191, 132819846, 132836304; glycogen debranching enzyme: agla (132819157).
(2) D-Glucose 1-phosphate <=> D-Glucose 6-phosphate (R08639, EC 5.4.2.2). Catalysed by phosphoglucomutase: pgm1.

## GDP-L-Fuc biosynthesis, GDP-Man => GDP-L-Fuc (module M01016, complete in this genome)
(1) GDP-mannose <=> GDP-4-dehydro-6-deoxy-D-mannose. GDP-mannose <=> GDP-4-dehydro-6-deoxy-D-mannose + H2O (R00888, EC 4.2.1.47). Catalysed by GDPmannose 4,6-dehydratase: gmds (132832131).
(2) GDP-4-dehydro-6-deoxy-D-mannose <=> GDP-L-fucose. GDP-L-fucose + NADP+ <=> GDP-4-dehydro-6-deoxy-D-mannose + NADPH + H+ (R05692, EC 1.1.1.271). Catalysed by GDP-L-fucose synthase: gfus.1 (132815875).

## GDP-L-Fuc biosynthesis, L-Fuc => GDP-L-Fuc (module M01001, complete in this genome)
(1) L-Fucose <=> L-Fucose 1-phosphate. ATP + L-Fucose <=> ADP + L-Fucose 1-phosphate (R03161, EC 2.7.1.52). Catalysed by fucokinase: 132824028.
(2) L-Fucose 1-phosphate <=> GDP-L-fucose. GTP + L-Fucose 1-phosphate <=> Diphosphate + GDP-L-fucose (R01951, EC 2.7.7.30). Catalysed by fucose-1-phosphate guanylyltransferase: fpgt (132819210).

## Bile acid biosynthesis, cholesterol => cholate/chenodeoxycholate (module M00104, partly present)
(1) Cholesterol <=> 7alpha-Hydroxycholesterol. Cholesterol + Oxygen + [Reduced NADPH---hemoprotein reductase] <=> 7alpha-Hydroxycholesterol + [Oxidized NADPH---hemoprotein reductase] + H2O (R01463, EC 1.14.14.23). Catalysed by cholesterol 7alpha-monooxygenase: 132815264.
(2) 7alpha-Hydroxycholesterol <=> 7alpha-Hydroxycholest-4-en-3-one. Reaction R04263. No gene is listed for this step.
(3) 7alpha-Hydroxycholest-4-en-3-one <=> 4-Cholesten-7alpha,12alpha-diol-3-one. 7alpha-Hydroxycholest-4-en-3-one + [Reduced NADPH---hemoprotein reductase] + Oxygen <=> 4-Cholesten-7alpha,12alpha-diol-3-one + [Oxidized NADPH---hemoprotein reductase] + H2O (R04826, EC 1.14.14.139). Catalysed by sterol 12-alpha-hydroxylase: 132815858.
(4) 4-Cholesten-7alpha,12alpha-diol-3-one <=> 7alpha,12alpha-Dihydroxy-5beta-cholestan-3-one. 7alpha,12alpha-Dihydroxy-5beta-cholestan-3-one + NADP+ <=> 4-Cholesten-7alpha,12alpha-diol-3-one + NADPH + H+ (R04823, EC 1.3.1.3). Catalysed by 3-oxo-5-beta-steroid 4-dehydrogenase: 132825024.
(5) 7alpha,12alpha-Dihydroxy-5beta-cholestan-3-one <=> 3alpha,7alpha,12alpha-Trihydroxy-5beta-cholestane. Reaction R04824 or R04825. No gene is listed for this step.
(6) 3alpha,7alpha,12alpha-Trihydroxy-5beta-cholestane <=> 3alpha,7alpha,12alpha,26-Tetrahydroxy-5beta-cholestane. 3alpha,7alpha,12alpha-Trihydroxy-5beta-cholestane + Oxygen + 2 H+ + 2 Reduced adrenal ferredoxin <=> 3alpha,7alpha,12alpha,26-Tetrahydroxy-5beta-cholestane + H2O + 2 Oxidized adrenal ferredoxin (R04807, EC 1.14.15.15). Catalysed by cholestanetriol 26-monooxygenase: 132817700, 132817724.
(7) 3alpha,7alpha,12alpha,26-Tetrahydroxy-5beta-cholestane <=> 3alpha,7alpha,12alpha-Trihydroxy-5beta-cholestan-26-al (R08759, EC 1.14.15.15). Catalysed by cholestanetriol 26-monooxygenase: 132817700, 132817724.
(8) 3alpha,7alpha,12alpha-Trihydroxy-5beta-cholestan-26-al <=> 3alpha,7alpha,12alpha-Trihydroxy-5beta-cholestanoate. 3alpha,7alpha,12alpha-Trihydroxy-5beta-cholestan-26-al + Oxygen + 2 H+ + 2 Reduced adrenal ferredoxin <=> 3alpha,7alpha,12alpha-Trihydroxy-5beta-cholestanoate + H2O + 2 Oxidized adrenal ferredoxin (R08761, EC 1.14.15.15). Catalysed by cholestanetriol 26-monooxygenase: 132817700, 132817724.
(9) 3alpha,7alpha,12alpha-Trihydroxy-5beta-cholestanoate <=> (25R)-3alpha,7alpha,12alpha-Trihydroxy-5beta-cholestan-26-oyl-CoA. Reaction R08733. No gene is listed for this step.
(10) (25R)-3alpha,7alpha,12alpha-Trihydroxy-5beta-cholestan-26-oyl-CoA <=> (25S)-3alpha,7alpha,12alpha-Trihydroxy-5beta-cholestan-26-oyl-CoA (R08734, EC 5.1.99.4). Catalysed by alpha-methylacyl-CoA racemase: amacr (132818319).
